One subsystem of recon2 (opencobra/cobratoolbox), a genome-scale metabolic model of an organism or community that the file does not name: 32 reactions and 25 genes.

- 8 water + starch, structure 1 (1,6-{7[1,4-Glc], 4[1,4-Glc]}) → 8 D-glucopyranose + starch, structure 2 (1,6-{2[1,4-Glc], [1,4-Glc]}) in the extracellular space. alpha-amylase, extracellular (strch1 -> strch2), encoded by HGNC:478 or HGNC:476 or HGNC:474 or HGNC:475 or HGNC:474 or HGNC:477.
- water + maltotetraose ⇌ D-glucopyranose + alpha-maltotriose in the extracellular space. RE0915, encoded by HGNC:30502 or HGNC:474 or HGNC:475 or HGNC:476 or HGNC:477 or HGNC:478.
- water + alpha-maltopentaose ⇌ D-glucopyranose + maltotetraose in the extracellular space. RE0926 (EC 3.2.1.20, 3.2.1.74), encoded by HGNC:30502 or HGNC:474 or HGNC:475 or HGNC:476 or HGNC:477 or HGNC:478.
- water + alpha-maltohexaose ⇌ D-glucopyranose + alpha-maltopentaose in the extracellular space. RE0935 (EC 3.2.1.20), encoded by HGNC:30502 or HGNC:474 or HGNC:475 or HGNC:476 or HGNC:477 or HGNC:478.
- water + maltoheptaose ⇌ D-glucopyranose + alpha-maltohexaose in the extracellular space. RE0944 (EC 3.2.1.20), encoded by HGNC:30502 or HGNC:474 or HGNC:475 or HGNC:476 or HGNC:477 or HGNC:478.
- maltodecaose + water ⇌ maltononaose + D-glucopyranose in the extracellular space. RE0958, encoded by HGNC:30502 or HGNC:474 or HGNC:475 or HGNC:476 or HGNC:477 or HGNC:478.
- water + alpha-maltotriose → D-glucopyranose + maltose in the extracellular space. Maltodextrin glucosidase (maltotriose), extracellular (EC 3.2.1.20), encoded by HGNC:7043.
- water + maltose → 2 D-glucopyranose in the extracellular space. alpha-glucosidase, extracellular (EC 3.2.1.20), encoded by HGNC:7043.
- water + starch, structure 2 (1,6-{2[1,4-Glc], [1,4-Glc]}) → D-glucopyranose + maltose in the extracellular space. oligo-1,6-glucosidase (strch2 ->strch3), extracellular, encoded by HGNC:10856.
- glycogen, structure 2 (glycogenin-1,6-{7[1,4-Glc], 4[1,4-Glc]}) + 8 water → 8 D-glucopyranose + glycogen, structure 4 (glycogenin-1,6-{2[1,4-Glc], [1,4-Glc]}) in the extracellular space. alpha-amylase, extracellular (glygn2 -> glygn4), encoded by HGNC:478 or HGNC:476 or HGNC:474 or HGNC:475 or HGNC:474 or HGNC:477.
- glycogen, structure 4 (glycogenin-1,6-{2[1,4-Glc], [1,4-Glc]}) + water → D-glucopyranose + glycogen, structure 5 (glycogenin-2[1,4-Glc]) in the extracellular space. oligo-1,6-glucosidase (glygn4 -> glygn5), extracellular, encoded by HGNC:10856.
- glycogen, structure 5 (glycogenin-2[1,4-Glc]) + water → Tyr-194 of apo-glycogenin protein (primer for glycogen synthesis) + maltose in the extracellular space. glucoamylase, extracellular (glygn5 -> malt), encoded by HGNC:7043.
- water + alpha-maltotriose → D-glucopyranose + maltose in the lysosome. Maltodextrin glucosidase (maltotriose), lysosome (EC 3.2.1.20), encoded by HGNC:4065.
- water + maltose → 2 D-glucopyranose in the lysosome. alpha-glucosidase, lysosomal (EC 3.2.1.20), encoded by HGNC:4065.
- water + alpha,alpha-trehalose → 2 D-glucopyranose in the cytosol. alpha,alpha-trehalase (EC 3.2.1.28), encoded by HGNC:12266 or HGNC:26210.
- water + alpha,alpha-trehalose → 2 D-glucopyranose in the extracellular space. alpha,alpha-trehalase (EC 3.2.1.28), encoded by HGNC:12266.
- water + 2 NAD(1-) + UDP-D-glucose(2-) → 3 proton + 2 NADH(2-) + UDP-alpha-D-glucuronate(3-) in the cytosol. UDPglucose 6-dehydrogenase (EC 1.1.1.22), encoded by HGNC:12525.
- water + UDP-D-glucose(2-) → alpha-D-glucose 1-phosphate(2-) + 2 proton + UMP(2-) in the cytosol. UDPglucose pyrophosphohydrolase (EC 3.6.1.45, 3.6.1.8, 3.6.1.9), encoded by HGNC:3356 or HGNC:3357 or HGNC:3358.
- water + UDP-D-glucose(2-) → alpha-D-glucose 1-phosphate(2-) + 2 proton + UMP(2-) in the extracellular space. UDPglucose pyrophosphohydrolase Pyrimidine metabolism / Starch and sucrose metabolism EC:3.6.1.45 (EC 3.6.1.8, 3.6.1.9), encoded by HGNC:3356 or HGNC:3358.
- water + maltoheptaose ⇌ D-fructose + alpha-maltohexaose in the cytosol. RE0944, no gene assigned.
- water + maltotetraose ⇌ D-fructose + alpha-maltotriose in the cytosol. RE0915, no gene assigned.
- water + alpha-maltopentaose ⇌ D-fructose + maltotetraose in the cytosol. RE0926, no gene assigned.
- water + alpha-maltohexaose ⇌ D-fructose + alpha-maltopentaose in the cytosol. RE0935, no gene assigned.
- maltodecaose + water ⇌ maltononaose + D-fructose in the cytosol. RE0958, no gene assigned.
- water + alpha-maltotriose → D-glucopyranose + maltose in the cytosol. Maltodextrin glucosidase (maltotriose) (EC 3.2.1.20), encoded by HGNC:4139.
- water + maltose → 2 D-glucopyranose in the cytosol. alpha-glucosidase (EC 3.2.1.20), encoded by HGNC:4065 or HGNC:4139 or HGNC:7043.
- Tyr-194 of apo-glycogenin protein (primer for glycogen synthesis) + 8 UDP-D-glucose(2-) → primed glycogenin (glycogenin-8[1,4-Glc]) + 8 proton + 8 UDP(3-) in the cytosol. glycogenin self-glucosylation, encoded by (HGNC:4699 and HGNC:4706) or (HGNC:4699 and HGNC:4707) or (HGNC:4700 and HGNC:4706) or (HGNC:4700 and HGNC:4707).
- primed glycogenin (glycogenin-8[1,4-Glc]) + 3 UDP-D-glucose(2-) → glycogen, structure 1 (glycogenin-11[1,4-Glc]) + 3 proton + 3 UDP(3-) in the cytosol. glycogen synthase (ggn -> glygn1), encoded by (HGNC:4699 and HGNC:4706) or (HGNC:4699 and HGNC:4707) or (HGNC:4700 and HGNC:4706) or (HGNC:4700 and HGNC:4707).
- glycogen, structure 1 (glycogenin-11[1,4-Glc]) → glycogen, structure 2 (glycogenin-1,6-{7[1,4-Glc], 4[1,4-Glc]}) in the cytosol. 1,4-alpha-glucan branching enzyme (glygn1 -> glygn2), encoded by HGNC:4180.
- glycogen, structure 2 (glycogenin-1,6-{7[1,4-Glc], 4[1,4-Glc]}) + 3 hydrogenphosphate → phosphorylase-limit dextrin (glycogenin-1,6{4[1,4-Glc], 4[1,4-Glc]}) + 3 alpha-D-glucose 1-phosphate(2-) in the cytosol. glycogen phosphorylase (glygn2 -> dxtrn), encoded by HGNC:9723 or HGNC:9725 or HGNC:9726.
- phosphorylase-limit dextrin (glycogenin-1,6{4[1,4-Glc], 4[1,4-Glc]}) + water → D-glucopyranose + glycogen, structure 3 (glycogenin-7[1,4-Glc]) in the cytosol. glycogen debranching enzyme, encoded by HGNC:321.
- glycogen, structure 3 (glycogenin-7[1,4-Glc]) + 7 water → Tyr-194 of apo-glycogenin protein (primer for glycogen synthesis) + 7 D-glucopyranose in the cytosol. glycogen phosphorylase (amyls -> glc-D), encoded by HGNC:9723 or HGNC:9725 or HGNC:9726.

Genes: HGNC:478, HGNC:476, HGNC:474, HGNC:475, HGNC:477, HGNC:7043, HGNC:4699, HGNC:4706, HGNC:4707, HGNC:4700, HGNC:4180, HGNC:321, HGNC:9723, HGNC:9725, HGNC:9726, HGNC:4065, HGNC:4139, HGNC:10856, HGNC:12266, HGNC:26210, HGNC:12525, HGNC:3356, HGNC:3357, HGNC:3358, HGNC:30502

Subsystem: Starch and sucrose metabolism